SRR9220159.asm1 (Gibbons-Lab/2021_microbiome_course_data): Membrane bioenergetics
Organism: an organism or community that the file does not name
5 reactions and 15 genes.
The model file names no subsystems; reactions are grouped by the subsystem or pathway that their identifiers have in BiGG, VMH, KEGG or MetaCyc, so a group may be only a fragment of its pathway.

1. Menaquinol oxidase  71 protons (CYTB_B2)
   2 H+ [cytosol] + Menaquinol 7 [cytosol] + 0.5 O2 [cytosol] -> H2O [cytosol] + 2 H+ [extracellular space] + Menaquinone 7 [cytosol]
   Genes: (k141_22_34 and k141_41_84) or (k141_60_66 and k141_60_67) or (k141_22_34 and k141_41_84 and k141_71_69 and k141_71_70)

2. Menauinol oxidase  72 protons (CYTB_B3)
   4 H+ [cytosol] + Menaquinol 7 [cytosol] + 0.5 O2 [cytosol] -> H2O [cytosol] + 4 H+ [extracellular space] + Menaquinone 7 [cytosol]
   Genes: k141_60_65 and k141_60_66 and k141_60_67

3. FMN reductase  NADPH dependent (FMNRy)
   FMN C17H19N4O9P + H+ + NADPH -> Flavin mononucleotide reduced C17H21N4O9P + NADP+  (cytosol)
   Genes: k141_71_35

4. Heme O synthase (HEMEOS_1), EC 2.5.1.-
   Farnesyl diphosphate + H2O + Protoheme -> Heme O C49H56FeN4O5 + Diphosphate  (cytosol)
   Genes: k141_60_69

5. Nitrate reductase (NTR3B)
   2 H+ [cytosol] + Menaquinol 7 [cytosol] + Nitrate [cytosol] -> H2O [cytosol] + 2 H+ [extracellular space] + Menaquinone 7 [cytosol] + Nitrite [cytosol]
   Genes: k141_24_62 or (k141_24_62 and k141_58_5) or (k141_162_1 and k141_162_3 and k141_162_4) or (k141_162_2 and k141_162_3 and k141_162_4)